mCADM2 (ssbio/Alveolar-Macrophage): Reactions with no subsystem (part 3 of 9)
Organism: an organism or community that the file does not name
2913 reactions.

reaction | equation | compartment | EC | gene rule | PMID
'MAR00245' | 'MAM01237c[c]' + 'MAM01334c[c]' + 'MAM02759c[c]' → 'MAM01238c[c]' + 'MAM01371c[c]' + 'MAM01597c[c]' | cytosol | - | - | -
'MAR04494' | 'MAM01371c[c]' + 'MAM01962c[c]' → 'MAM01285c[c]' + 'MAM01963c[c]' + 'MAM02039c[c]' | cytosol | - | - | -
'MAR04299' | 'MAM01963c[c]' + 'MAM02040c[c]' → 'MAM01845c[c]' + 'MAM02039c[c]' + 'MAM02578c[c]' | cytosol | - | - | -
'MAR04404' | 'MAM01761c[c]' + 'MAM01785c[c]' ⇌ 'MAM01845c[c]' + 'MAM01939c[c]' | cytosol | - | - | -
'MAR04565' | 'MAM01939c[c]' + 'MAM02884c[c]' ⇌ 'MAM01785c[c]' + 'MAM01845c[c]' | cytosol | - | - | -
'MAR04300' | 'MAM01845c[c]' + 'MAM01975c[c]' → 'MAM01963c[c]' + 'MAM01974c[c]' | cytosol | - | - | -
'MAR08106' | 'MAM01371c[c]' + 'MAM01974c[c]' + 'MAM02691c[c]' → 'MAM01285c[c]' + 'MAM02039c[c]' + 'MAM02118c[c]' + 'MAM02751c[c]' | cytosol | - | - | -
'MAR03861' | 'MAM00918c[c]' + 'MAM01306c[c]' + 'MAM02039c[c]' → 'MAM00919c[c]' + 'MAM01974c[c]' | cytosol | - | - | -
'MAR08107' | 'MAM01371c[c]' + 'MAM01974c[c]' + 'MAM02118c[c]' → 'MAM01285c[c]' + 'MAM02039c[c]' + 'MAM02104c[c]' + 'MAM02751c[c]' | cytosol | - | - | -
'MAR04139' | 'MAM02039c[c]' + 'MAM02553c[c]' + 'MAM02633c[c]' ⇌ 'MAM02439c[c]' + 'MAM02552c[c]' | cytosol | - | - | -
'MAR04408' | 'MAM01862c[c]' + 'MAM02040c[c]' ⇌ 'MAM02439c[c]' | cytosol | - | - | -
'MAR04852' | 'MAM01306c[c]' + 'MAM02439m[m]' ⇌ 'MAM01306m[m]' + 'MAM02439c[c]' | cytosol | - | - | -
'MAR03778' | 'MAM01306m[m]' + 'MAM02184m[m]' → 'MAM00669m[m]' + 'MAM01974m[m]' | cytosol | - | - | -
'MAR08112' | 4 'MAM01371m[m]' + 'MAM01700m[m]' + 4 'MAM01974m[m]' → 4 'MAM01285m[m]' + 4 'MAM02039m[m]' + 'MAM02691m[m]' + 4 'MAM02751m[m]' | cytosol | - | - | -
'MAR04243' | 'MAM01802m[m]' + 'MAM01977m[m]' + 'MAM02039m[m]' → 'MAM01596m[m]' + 'MAM01622m[m]' + 'MAM01803m[m]' | cytosol | - | - | -
'MAR03784' | 'MAM00663m[m]' + 'MAM01802m[m]' ⇌ 'MAM01803m[m]' + 'MAM02999m[m]' | cytosol | - | - | -
'MAR06911' | 'MAM01803m[m]' + 'MAM03103m[m]' ⇌ 'MAM01802m[m]' + 'MAM03102m[m]' | cytosol | - | - | -
'MAR08611' | 'MAM01802m[m]' + 'MAM02770m[m]' → 'MAM00559m[m]' + 'MAM01803m[m]' + 'MAM02039m[m]' | cytosol | - | - | -
'MAR06520' | 'MAM02145m[m]' + 'MAM02991m[m]' ⇌ 'MAM02039m[m]' + 'MAM02949m[m]' + 'MAM02986m[m]' | cytosol | - | - | -
'MAR08069' | 'MAM00179m[m]' + 'MAM02552m[m]' ⇌ 'MAM00920m[m]' + 'MAM02039m[m]' + 'MAM02553m[m]' | cytosol | - | - | -
'MAR03763' | 'MAM01597m[m]' + 'MAM02039m[m]' + 'MAM02479m[m]' → 'MAM00166m[m]' + 'MAM02040m[m]' | cytosol | - | - | -
'MAR04484' | 'MAM01752m[m]' + 'MAM02040m[m]' → 'MAM02751m[m]' + 'MAM02996m[m]' | cytosol | - | - | -
'MAR03971' | 'MAM01862c[c]' + 'MAM02751m[m]' → 'MAM01862m[m]' + 'MAM02751c[c]' | cytosol | - | - | -
'MAR04410' | 'MAM01862m[m]' + 'MAM02040m[m]' ⇌ 'MAM02439m[m]' | cytosol | - | - | -
'MAR04141' | 'MAM02039m[m]' + 'MAM02553m[m]' + 'MAM02633m[m]' ⇌ 'MAM02439m[m]' + 'MAM02552m[m]' | cytosol | - | - | -
'MAR04867' | 'MAM02439c[c]' + 'MAM02946m[m]' ⇌ 'MAM02439m[m]' + 'MAM02946c[c]' | cytosol | - | - | -
'MAR04868' | 'MAM02439c[c]' + 'MAM02949m[m]' ⇌ 'MAM02439m[m]' + 'MAM02949c[c]' | cytosol | - | - | -
'MAR06522' | 'MAM02439c[c]' + 'MAM02991m[m]' ⇌ 'MAM02439m[m]' + 'MAM02991c[c]' | cytosol | - | - | -
'MAR00125' | 'MAM01587c[c]' + 'MAM02439m[m]' ⇌ 'MAM01587m[m]' + 'MAM02439c[c]' | cytosol | - | - | -
'MAR04145' | 'MAM01587m[m]' + 'MAM01597m[m]' + 'MAM02039m[m]' → 'MAM01261m[m]' + 'MAM02040m[m]' + 'MAM02633m[m]' | cytosol | - | - | -
'MAR04643' | 'MAM01756m[m]' + 'MAM02040m[m]' → 'MAM01755m[m]' + 'MAM02039m[m]' + 'MAM02759m[m]' | cytosol | - | - | -
'MAR06626' | 'MAM01755m[m]' + 'MAM02040m[m]' → 'MAM01673m[m]' + 'MAM02751m[m]' | cytosol | - | - | -
'MAR04862' | 'MAM02751m[m]' + 'MAM02943c[c]' → 'MAM02751c[c]' + 'MAM02943m[m]' | cytosol | - | - | -
'MAR02351' | 'MAM02751c[c]' → 'MAM02751e[e]' | cytosol | - | - | -
'MAR04910' | 3 'MAM02519e[e]' + 'MAM02751e[e]' → 3 'MAM02519c[c]' + 'MAM02751c[c]' | cytosol | - | - | -
'MAR08077' | 3 'MAM02046c[c]' + 'MAM02519c[c]' → 3 'MAM02046e[e]' + 'MAM02519e[e]' | cytosol | - | - | -
'MAR10156' | 'MAM02046e[e]' + 'MAM01087c[c]' ⇌ 'MAM02046c[c]' + 'MAM01087e[e]' | cytosol | - | - | -
'MAR01878' | 'MAM02046c[c]' + 'MAM02963e[e]' → 'MAM02046e[e]' + 'MAM02963c[c]' | cytosol | - | - | -
'MAR01870' | 'MAM01371c[c]' + 'MAM02040c[c]' + 'MAM02963c[c]' → 'MAM01285c[c]' + 'MAM02039c[c]' + 'MAM02751c[c]' + 'MAM02963e[e]' | cytosol | - | - | -
'MAR04465' | 'MAM02039c[c]' + 'MAM02154c[c]' + 'MAM02555c[c]' → 'MAM01982c[c]' + 'MAM02554c[c]' | cytosol | - | - | -
'MAR04442' | 'MAM01044c[c]' + 'MAM02555c[c]' ⇌ 'MAM01045c[c]' + 'MAM02554c[c]' | cytosol | - | - | -
'MAR04446' | 'MAM01045c[c]' + 2 'MAM02039c[c]' + 'MAM02555c[c]' → 'MAM01115c[c]' + 'MAM02554c[c]' | cytosol | - | - | -
'MAR03917' | 'MAM01115c[c]' + 'MAM02133c[c]' → 'MAM02039c[c]' + 'MAM02471c[c]' + 'MAM02980c[c]' | cytosol | - | - | -
'MAR08782' | 'MAM02039c[c]' + 'MAM02154c[c]' + 'MAM02553c[c]' → 'MAM01982c[c]' + 'MAM02552c[c]' | cytosol | - | - | -
'MAR08508' | 'MAM02552c[c]' + 'MAM02771c[c]' → 'MAM02039c[c]' + 'MAM02329c[c]' + 'MAM02553c[c]' | cytosol | - | - | -
'MAR03960' | 2 'MAM02039c[c]' + 2 'MAM02631c[c]' → 'MAM02041c[c]' + 'MAM02630c[c]' | cytosol | - | - | -
'MAR03980' | 2 'MAM02041c[c]' → 2 'MAM02040c[c]' + 'MAM02630c[c]' | cytosol | - | - | -
'MAR04417' | 'MAM02040c[c]' + 'MAM02167c[c]' → 'MAM02170c[c]' + 'MAM02751c[c]' | cytosol | - | - | -
'MAR04411' | 1.5 'MAM02519e[e]' + 'MAM02751e[e]' ⇌ 1.5 'MAM02519c[c]' + 'MAM02751c[c]' | cytosol | - | - | -
'MAR05452' | 'MAM02519c[c]' + 'MAM02961c[c]' ⇌ 'MAM02519x[x]' + 'MAM02961x[x]' | cytosol | - | - | -
'MAR10385' | 'MAM02519c[c]' + 'MAM02413c[c]' ⇌ 'MAM02413x[x]' + 'MAM02519x[x]' | cytosol | - | - | -
'MAR08021' | 'MAM02413x[x]' + 'MAM02630x[x]' → 'MAM00556x[x]' + 'MAM02039x[x]' + 'MAM02041x[x]' | cytosol | - | - | -
'MAR05017' | 'MAM02039x[x]' + 'MAM02555x[x]' + 'MAM03545x[x]' → 'MAM02554x[x]' + 'MAM03205x[x]' | cytosol | - | - | -
'MAR04991' | 'MAM03205x[x]' → 'MAM02830x[x]' | cytosol | - | - | -
'MAR04987' | 'MAM01597x[x]' + 'MAM02040x[x]' + 'MAM02552x[x]' + 'MAM02830x[x]' → 'MAM01261x[x]' + 'MAM02039x[x]' + 'MAM02553x[x]' + 'MAM03794x[x]' | cytosol | - | - | -
'MAR05293' | 'MAM02039x[x]' + 'MAM02555x[x]' + 'MAM03653x[x]' → 'MAM02554x[x]' + 'MAM03221x[x]' | cytosol | - | - | -
'MAR05235' | 'MAM03221x[x]' → 'MAM03182x[x]' | cytosol | - | - | -
'MAR05193' | 'MAM01597x[x]' + 'MAM02040x[x]' + 'MAM02552x[x]' + 'MAM03182x[x]' → 'MAM01261x[x]' + 'MAM02039x[x]' + 'MAM02553x[x]' + 'MAM03978x[x]' | cytosol | - | - | -
'MAR05321' | 'MAM02039x[x]' + 'MAM02555x[x]' + 'MAM03656x[x]' → 'MAM02554x[x]' + 'MAM03220x[x]' | cytosol | - | - | -
'MAR05309' | 'MAM03220x[x]' → 'MAM03181x[x]' | cytosol | - | - | -
'MAR05256' | 'MAM01597x[x]' + 'MAM02040x[x]' + 'MAM02552x[x]' + 'MAM03181x[x]' → 'MAM01261x[x]' + 'MAM02039x[x]' + 'MAM02553x[x]' + 'MAM03288x[x]' | cytosol | - | - | -
'MAR05405' | 'MAM02039x[x]' + 'MAM02555x[x]' + 'MAM03557x[x]' → 'MAM02554x[x]' + 'MAM03210x[x]' | cytosol | - | - | -
'MAR05402' | 'MAM03210x[x]' → 'MAM03171x[x]' | cytosol | - | - | -
'MAR05379' | 'MAM01597x[x]' + 'MAM02040x[x]' + 'MAM02552x[x]' + 'MAM03171x[x]' → 'MAM01261x[x]' + 'MAM02039x[x]' + 'MAM02553x[x]' + 'MAM03571x[x]' | cytosol | - | - | -
'MAR01462' | 'MAM02039c[c]' ⇌ 'MAM02039x[x]' | cytosol | - | - | -
'MAR09933' | 'MAM01278x[x]' + 'MAM02039x[x]' + 'MAM02555x[x]' → 'MAM02554x[x]' + 'MAM03419x[x]' | cytosol | - | - | -
'MAR10456' | 'MAM03419x[x]' ⇌ 'MAM03419c[c]' | cytosol | - | - | -
'MAR05374' | 'MAM02630x[x]' + 'MAM03571x[x]' → 'MAM02041x[x]' + 'MAM03570x[x]' | cytosol | - | - | -
'MAR05375' | 'MAM01597x[x]' + 'MAM02040x[x]' + 'MAM02552x[x]' + 'MAM03570x[x]' → 'MAM01261x[x]' + 'MAM02039x[x]' + 'MAM02553x[x]' + 'MAM03254x[x]' | cytosol | - | - | -
'MAR05368' | 'MAM03254x[x]' → 'MAM03194x[x]' | cytosol | - | - | -
'MAR05364' | 'MAM01597x[x]' + 'MAM02040x[x]' + 'MAM02552x[x]' + 'MAM03194x[x]' → 'MAM01261x[x]' + 'MAM02039x[x]' + 'MAM02553x[x]' + 'MAM03274x[x]' | cytosol | - | - | -
'MAR05196' | 'MAM02630x[x]' + 'MAM03274x[x]' → 'MAM02041x[x]' + 'MAM03653x[x]' | cytosol | - | - | -
'MAR05178' | 'MAM01597x[x]' + 'MAM02040x[x]' + 'MAM02552x[x]' + 'MAM02630x[x]' + 'MAM03288x[x]' → 'MAM01261x[x]' + 'MAM02039x[x]' + 'MAM02041x[x]' + 'MAM02553x[x]' + 'MAM03211x[x]' | cytosol | - | - | -
'MAR05093' | 'MAM03211x[x]' → 'MAM03172x[x]' | cytosol | - | - | -
'MAR05086' | 'MAM01597x[x]' + 'MAM02040x[x]' + 'MAM02552x[x]' + 'MAM03172x[x]' → 'MAM01261x[x]' + 'MAM02039x[x]' + 'MAM02553x[x]' + 'MAM03542x[x]' | cytosol | - | - | -
'MAR04981' | 'MAM02630x[x]' + 'MAM03542x[x]' → 'MAM02041x[x]' + 'MAM03545x[x]' | cytosol | - | - | -
'MAR05175' | 'MAM01597x[x]' + 'MAM02040x[x]' + 'MAM02552x[x]' + 'MAM02630x[x]' + 'MAM03978x[x]' → 'MAM01261x[x]' + 'MAM02039x[x]' + 'MAM02041x[x]' + 'MAM02553x[x]' + 'MAM03203x[x]' | cytosol | - | - | -
'MAR05081' | 'MAM03203x[x]' → 'MAM02698x[x]' | cytosol | - | - | -
'MAR06483' | 'MAM01597x[x]' + 'MAM02040x[x]' + 'MAM02552x[x]' + 'MAM02698x[x]' → 'MAM00980x[x]' + 'MAM01261x[x]' + 'MAM02039x[x]' + 'MAM02553x[x]' | cytosol | - | - | -
'MAR02818' | 'MAM00980x[x]' + 'MAM01802x[x]' → 'MAM00678x[x]' + 'MAM01803x[x]' | cytosol | - | - | -
'MAR01638' | 'MAM00618x[x]' + 'MAM01803x[x]' + 'MAM02630x[x]' → 'MAM00749x[x]' + 'MAM01802x[x]' + 2 'MAM02040x[x]' | cytosol | - | - | -
'MAR02804' | 'MAM01802x[x]' + 'MAM02391x[x]' ⇌ 'MAM01803x[x]' + 'MAM03010x[x]' | cytosol | - | - | -
'MAR02808' | 'MAM01577x[x]' + 'MAM01802x[x]' ⇌ 'MAM01803x[x]' + 'MAM03009x[x]' | cytosol | - | - | -
'MAR02810' | 'MAM01576x[x]' + 'MAM01802x[x]' ⇌ 'MAM01803x[x]' + 'MAM03030x[x]' | cytosol | - | - | -
'MAR03849' | 'MAM02040x[x]' + 'MAM02630x[x]' + 'MAM02880x[x]' → 'MAM01831x[x]' + 'MAM01986x[x]' + 'MAM02041x[x]' | cytosol | - | - | -
'MAR00083' | 'MAM01514x[x]' + 'MAM01986x[x]' → 'MAM01597x[x]' + 'MAM01988x[x]' | cytosol | - | - | -
'MAR00777' | 'MAM01597x[x]' + 'MAM02040x[x]' + 'MAM02552x[x]' + 'MAM02630x[x]' + 'MAM02941x[x]' → 'MAM01261x[x]' + 'MAM02039x[x]' + 'MAM02041x[x]' + 'MAM02553x[x]' + 'MAM02678x[x]' | cytosol | - | - | -
'MAR00709' | 'MAM02040x[x]' + 'MAM02678x[x]' → 'MAM01597x[x]' + 'MAM02039x[x]' + 'MAM02674x[x]' | cytosol | - | - | -
'MAR00833' | 5 'MAM01597x[x]' + 5 'MAM02040x[x]' + 5 'MAM02552x[x]' + 'MAM02630x[x]' + 'MAM00108x[x]' → 5 'MAM01261x[x]' + 5 'MAM02039x[x]' + 'MAM02041x[x]' + 5 'MAM02553x[x]' + 'MAM02644x[x]' | cytosol | - | - | -
'MAR06344' | 'MAM01597x[x]' + 'MAM02040x[x]' + 'MAM02552x[x]' + 'MAM02630x[x]' + 'MAM02644x[x]' → 'MAM01261x[x]' + 'MAM02039x[x]' + 'MAM02041x[x]' + 'MAM02122x[x]' + 'MAM02553x[x]' | cytosol | - | - | -
'MAR04722' | 'MAM02122x[x]' + 'MAM02348x[x]' ⇌ 'MAM01597x[x]' + 'MAM03498x[x]' | cytosol | - | - | -
'MAR00872' | 'MAM01597x[x]' + 'MAM01773x[x]' + 'MAM02040x[x]' + 'MAM02552x[x]' + 'MAM02630x[x]' → 'MAM01261x[x]' + 'MAM02039x[x]' + 'MAM02041x[x]' + 'MAM02553x[x]' + 'MAM02941x[x]' | cytosol | - | - | -
'MAR00927' | 'MAM01597x[x]' + 'MAM02040x[x]' + 'MAM02552x[x]' + 'MAM00103x[x]' → 'MAM01261x[x]' + 'MAM02039x[x]' + 'MAM02553x[x]' + 'MAM00108x[x]' | cytosol | - | - | -
'MAR05366' | 'MAM01597x[x]' + 'MAM02040x[x]' + 'MAM02552x[x]' + 'MAM02630x[x]' + 'MAM00108x[x]' → 'MAM01261x[x]' + 'MAM02039x[x]' + 'MAM02041x[x]' + 'MAM02553x[x]' + 'MAM03273x[x]' | cytosol | - | - | -
'MAR05300' | 'MAM02630x[x]' + 'MAM03273x[x]' → 'MAM02041x[x]' + 'MAM03656x[x]' | cytosol | - | - | -
'MAR00968' | 'MAM00093x[x]' + 'MAM01597x[x]' + 'MAM02040x[x]' + 'MAM02552x[x]' + 'MAM02630x[x]' → 'MAM01261x[x]' + 'MAM02039x[x]' + 'MAM02041x[x]' + 'MAM02553x[x]' + 'MAM00103x[x]' | cytosol | - | - | -
'MAR00972' | 'MAM00095x[x]' + 'MAM01597x[x]' + 'MAM02040x[x]' + 'MAM02552x[x]' → 'MAM01261x[x]' + 'MAM02039x[x]' + 'MAM02553x[x]' + 'MAM00103x[x]' | cytosol | - | - | -
'MAR00974' | 2 'MAM01597x[x]' + 2 'MAM02040x[x]' + 2 'MAM02552x[x]' + 2 'MAM02630x[x]' + 'MAM02971x[x]' → 2 'MAM01261x[x]' + 'MAM01773x[x]' + 2 'MAM02039x[x]' + 2 'MAM02041x[x]' + 2 'MAM02553x[x]' | cytosol | - | - | -
'MAR00975' | 'MAM00025x[x]' + 3 'MAM01597x[x]' + 3 'MAM02040x[x]' + 3 'MAM02552x[x]' + 3 'MAM02630x[x]' → 3 'MAM01261x[x]' + 3 'MAM02039x[x]' + 3 'MAM02041x[x]' + 3 'MAM02553x[x]' + 'MAM02647x[x]' | cytosol | - | - | -
'MAR00977' | 'MAM00131x[x]' + 'MAM01597x[x]' + 'MAM02040x[x]' + 'MAM02552x[x]' + 'MAM02630x[x]' → 'MAM01261x[x]' + 'MAM02039x[x]' + 'MAM02041x[x]' + 'MAM02553x[x]' + 'MAM00119x[x]' | cytosol | - | - | -
'MAR00978' | 'MAM00134x[x]' + 'MAM01597x[x]' + 'MAM02040x[x]' + 'MAM02552x[x]' + 'MAM02630x[x]' → 'MAM01261x[x]' + 'MAM02039x[x]' + 'MAM02041x[x]' + 'MAM02553x[x]' + 'MAM00121x[x]' | cytosol | - | - | -
'MAR00982' | 'MAM00110x[x]' + 'MAM01597x[x]' + 'MAM02040x[x]' + 'MAM02552x[x]' + 'MAM02630x[x]' → 'MAM00093x[x]' + 'MAM01261x[x]' + 'MAM02039x[x]' + 'MAM02041x[x]' + 'MAM02553x[x]' | cytosol | - | - | -
'MAR05382' | 'MAM00093x[x]' + 'MAM02630x[x]' → 'MAM02041x[x]' + 'MAM03557x[x]' | cytosol | - | - | -
'MAR01001' | 'MAM00113x[x]' + 'MAM01597x[x]' + 'MAM02040x[x]' + 'MAM02552x[x]' + 'MAM02630x[x]' → 'MAM00095x[x]' + 'MAM01261x[x]' + 'MAM02039x[x]' + 'MAM02041x[x]' + 'MAM02553x[x]' | cytosol | - | - | -
'MAR01005' | 'MAM01597x[x]' + 'MAM02040x[x]' + 'MAM02110x[x]' + 'MAM02552x[x]' + 'MAM02630x[x]' → 'MAM01261x[x]' + 'MAM02039x[x]' + 'MAM02041x[x]' + 'MAM02553x[x]' + 'MAM02971x[x]' | cytosol | - | - | -
'MAR05431' | 'MAM01597x[x]' + 'MAM02040x[x]' + 'MAM02552x[x]' + 'MAM02630x[x]' + 'MAM02971x[x]' → 'MAM01261x[x]' + 'MAM01725x[x]' + 'MAM02039x[x]' + 'MAM02041x[x]' + 'MAM02553x[x]' | cytosol | - | - | -
'MAR05421' | 'MAM01597x[x]' + 'MAM01725x[x]' + 'MAM02040x[x]' + 'MAM02552x[x]' + 'MAM02630x[x]' → 'MAM01261x[x]' + 'MAM01773x[x]' + 'MAM02039x[x]' + 'MAM02041x[x]' + 'MAM02553x[x]' | cytosol | - | - | -
'MAR01600' | 3 'MAM01597x[x]' + 3 'MAM02040x[x]' + 3 'MAM02552x[x]' + 2 'MAM02630x[x]' + 'MAM03887x[x]' → 'MAM01261x[x]' + 5 'MAM02039x[x]' + 2 'MAM02041x[x]' + 3 'MAM02553x[x]' + 2 'MAM02774x[x]' + 'MAM03554x[x]' | cytosol | - | - | -
'MAR02121' | 'MAM02348x[x]' + 'MAM02678x[x]' ⇌ 'MAM01597x[x]' + 'MAM02411x[x]' | cytosol | - | - | -
'MAR02953' | 'MAM00614x[x]' + 'MAM01597x[x]' + 'MAM02630x[x]' → 'MAM01434x[x]' + 'MAM02040x[x]' + 'MAM02774x[x]' | cytosol | - | - | -
'MAR01720' | 'MAM01434x[x]' + 'MAM02961x[x]' → 'MAM01597x[x]' + 'MAM02962x[x]' | cytosol | - | - | -
'MAR03387' | 'MAM01371x[x]' + 'MAM01597x[x]' + 'MAM02766x[x]' → 'MAM00078x[x]' + 'MAM01334x[x]' + 'MAM02759x[x]' | cytosol | - | - | -
'MAR03805' | 'MAM01151x[x]' + 'MAM01371x[x]' + 'MAM01597x[x]' → 'MAM01120x[x]' + 'MAM01334x[x]' + 'MAM02759x[x]' | cytosol | - | - | -
'MAR03874' | 'MAM00252x[x]' + 'MAM01371x[x]' + 'MAM01597x[x]' → 'MAM00258x[x]' + 'MAM01334x[x]' + 'MAM02759x[x]' | cytosol | - | - | -
'MAR04445' | 'MAM02348x[x]' + 'MAM03409x[x]' ⇌ 'MAM01597x[x]' + 'MAM03499x[x]' | cytosol | - | - | -
'MAR04678' | 'MAM01412x[x]' + 'MAM02348x[x]' ⇌ 'MAM01597x[x]' + 'MAM02635x[x]' | cytosol | - | - | -
'MAR04968' | 'MAM00039x[x]' + 'MAM01597x[x]' + 'MAM02040x[x]' + 'MAM02552x[x]' → 'MAM01261x[x]' + 'MAM02039x[x]' + 'MAM02553x[x]' + 'MAM02644x[x]' | cytosol | - | - | -
'MAR05025' | 'MAM01597x[x]' + 'MAM01650x[x]' + 'MAM02040x[x]' + 'MAM02552x[x]' + 'MAM02630x[x]' → 'MAM01261x[x]' + 'MAM02039x[x]' + 'MAM02041x[x]' + 'MAM02553x[x]' + 'MAM02644x[x]' | cytosol | - | - | -
'MAR05026' | 'MAM01597x[x]' + 'MAM02040x[x]' + 'MAM02552x[x]' + 'MAM02630x[x]' + 'MAM03924x[x]' → 'MAM01261x[x]' + 'MAM02039x[x]' + 'MAM02041x[x]' + 'MAM02553x[x]' + 'MAM03922x[x]' | cytosol | - | - | -
'MAR06345' | 'MAM01597x[x]' + 'MAM02040x[x]' + 'MAM02552x[x]' + 'MAM02630x[x]' + 'MAM03922x[x]' → 'MAM01261x[x]' + 'MAM02039x[x]' + 'MAM02041x[x]' + 'MAM02553x[x]' + 'MAM03409x[x]' | cytosol | - | - | -
'MAR04447' | 'MAM02040x[x]' + 'MAM03409x[x]' → 'MAM01597x[x]' + 'MAM02039x[x]' + 'MAM03408x[x]' | cytosol | - | - | -
'MAR05028' | 'MAM01597x[x]' + 'MAM02040x[x]' + 'MAM02552x[x]' + 'MAM02630x[x]' + 'MAM04004x[x]' → 'MAM02039x[x]' + 'MAM02041x[x]' + 'MAM02553x[x]' + 'MAM02774x[x]' + 'MAM03554x[x]' | cytosol | - | - | -
'MAR05069' | 'MAM00042x[x]' + 'MAM01597x[x]' + 'MAM02040x[x]' + 'MAM02552x[x]' → 'MAM01261x[x]' + 'MAM01650x[x]' + 'MAM02039x[x]' + 'MAM02553x[x]' | cytosol | - | - | -
'MAR05097' | 'MAM01597x[x]' + 'MAM02040x[x]' + 'MAM02345x[x]' + 'MAM02552x[x]' + 'MAM02630x[x]' → 'MAM01261x[x]' + 'MAM01650x[x]' + 'MAM02039x[x]' + 'MAM02041x[x]' + 'MAM02553x[x]' | cytosol | - | - | -
'MAR05100' | 'MAM01597x[x]' + 'MAM02040x[x]' + 'MAM02552x[x]' + 'MAM02630x[x]' + 'MAM03491x[x]' → 'MAM01261x[x]' + 'MAM02039x[x]' + 'MAM02041x[x]' + 'MAM02553x[x]' + 'MAM03924x[x]' | cytosol | - | - | -
'MAR06809' | 'MAM02348x[x]' + 'MAM03924x[x]' ⇌ 'MAM01597x[x]' + 'MAM03489x[x]' | cytosol | - | - | -
'MAR05106' | 'MAM02348x[x]' + 'MAM03491x[x]' ⇌ 'MAM01597x[x]' + 'MAM03490x[x]' | cytosol | - | - | -
'MAR05108' | 'MAM00948x[x]' + 'MAM01597x[x]' + 'MAM02040x[x]' + 'MAM02552x[x]' + 'MAM02630x[x]' → 'MAM01261x[x]' + 'MAM02039x[x]' + 'MAM02041x[x]' + 'MAM02553x[x]' + 'MAM04004x[x]' | cytosol | - | - | -
'MAR05119' | 'MAM01141x[x]' + 'MAM01597x[x]' + 'MAM02040x[x]' + 'MAM02552x[x]' + 'MAM02630x[x]' → 'MAM00088x[x]' + 'MAM01261x[x]' + 'MAM02039x[x]' + 'MAM02041x[x]' + 'MAM02553x[x]' | cytosol | - | - | -
'MAR03355' | 'MAM00042x[x]' ⇌ 'MAM00088x[x]' | cytosol | - | - | -
'MAR05180' | 'MAM01597x[x]' + 'MAM02040x[x]' + 'MAM02495x[x]' + 'MAM02552x[x]' + 'MAM02630x[x]' → 'MAM01261x[x]' + 'MAM02039x[x]' + 'MAM02041x[x]' + 'MAM02345x[x]' + 'MAM02553x[x]' | cytosol | - | - | -
'MAR05182' | 'MAM01597x[x]' + 'MAM02040x[x]' + 'MAM02552x[x]' + 'MAM02630x[x]' + 'MAM03492x[x]' → 'MAM01261x[x]' + 'MAM02039x[x]' + 'MAM02041x[x]' + 'MAM02553x[x]' + 'MAM03491x[x]' | cytosol | - | - | -
'MAR04509' | 'MAM02040x[x]' + 'MAM03491x[x]' → 'MAM01597x[x]' + 'MAM02039x[x]' + 'MAM03562x[x]' | cytosol | - | - | -
'MAR05183' | 'MAM01371x[x]' + 'MAM01597x[x]' + 'MAM02766x[x]' → 'MAM01334x[x]' + 'MAM02759x[x]' + 'MAM03887x[x]' | cytosol | - | - | -
'MAR01674' | 'MAM02040x[x]' + 'MAM03887x[x]' → 'MAM01597x[x]' + 'MAM02039x[x]' + 'MAM02766x[x]' | cytosol | - | - | -
'MAR05184' | 'MAM01597x[x]' + 'MAM02040x[x]' + 'MAM02552x[x]' + 'MAM02630x[x]' + 'MAM03887x[x]' → 'MAM00948x[x]' + 'MAM02039x[x]' + 'MAM02041x[x]' + 'MAM02553x[x]' + 'MAM02774x[x]' | cytosol | - | - | -
'MAR05189' | 'MAM01191x[x]' + 'MAM01597x[x]' + 'MAM02040x[x]' + 'MAM02552x[x]' + 'MAM02630x[x]' → 'MAM01141x[x]' + 'MAM01261x[x]' + 'MAM02039x[x]' + 'MAM02041x[x]' + 'MAM02553x[x]' | cytosol | - | - | -
'MAR05327' | 'MAM01597x[x]' + 'MAM02040x[x]' + 'MAM02552x[x]' + 'MAM02630x[x]' + 'MAM02678x[x]' → 'MAM01261x[x]' + 'MAM02039x[x]' + 'MAM02041x[x]' + 'MAM02495x[x]' + 'MAM02553x[x]' | cytosol | - | - | -
'MAR05331' | 'MAM01597x[x]' + 'MAM02040x[x]' + 'MAM02552x[x]' + 'MAM02630x[x]' + 'MAM03655x[x]' → 'MAM01261x[x]' + 'MAM02039x[x]' + 'MAM02041x[x]' + 'MAM02553x[x]' + 'MAM03492x[x]' | cytosol | - | - | -
'MAR05350' | 'MAM01597x[x]' + 'MAM02040x[x]' + 'MAM02552x[x]' + 'MAM02630x[x]' + 'MAM03789x[x]' → 'MAM01191x[x]' + 'MAM01261x[x]' + 'MAM02039x[x]' + 'MAM02041x[x]' + 'MAM02553x[x]' | cytosol | - | - | -
'MAR05372' | 'MAM01597x[x]' + 'MAM02040x[x]' + 'MAM02552x[x]' + 'MAM02630x[x]' + 'MAM03567x[x]' → 'MAM01261x[x]' + 'MAM02039x[x]' + 'MAM02041x[x]' + 'MAM02553x[x]' + 'MAM03789x[x]' | cytosol | - | - | -
'MAR05377' | 'MAM01597x[x]' + 'MAM02040x[x]' + 'MAM02552x[x]' + 'MAM02630x[x]' + 'MAM03555x[x]' → 'MAM01261x[x]' + 'MAM02039x[x]' + 'MAM02041x[x]' + 'MAM02553x[x]' + 'MAM03567x[x]' | cytosol | - | - | -
'MAR05428' | 'MAM00025x[x]' + 'MAM01597x[x]' + 'MAM02040x[x]' + 'MAM02552x[x]' + 'MAM02630x[x]' → 'MAM01261x[x]' + 'MAM02039x[x]' + 'MAM02041x[x]' + 'MAM02553x[x]' + 'MAM03555x[x]' | cytosol | - | - | -
'MAR06280' | 'MAM00053x[x]' + 'MAM01597x[x]' + 'MAM02040x[x]' + 'MAM02552x[x]' → 'MAM01261x[x]' + 'MAM01412x[x]' + 'MAM02039x[x]' + 'MAM02553x[x]' | cytosol | - | - | -
'MAR06284' | 'MAM01597x[x]' + 'MAM02040x[x]' + 'MAM02122x[x]' + 'MAM02552x[x]' + 'MAM02630x[x]' → 'MAM01261x[x]' + 'MAM01412x[x]' + 'MAM02039x[x]' + 'MAM02041x[x]' + 'MAM02553x[x]' | cytosol | - | - | -
'MAR06285' | 'MAM01597x[x]' + 'MAM02040x[x]' + 'MAM02552x[x]' + 'MAM02630x[x]' + 'MAM03409x[x]' → 'MAM01261x[x]' + 'MAM02039x[x]' + 'MAM02041x[x]' + 'MAM02553x[x]' + 'MAM02944x[x]' | cytosol | - | - | -
'MAR06847' | 'MAM02348x[x]' + 'MAM02944x[x]' ⇌ 'MAM01597x[x]' + 'MAM03495x[x]' | cytosol | - | - | -
'MAR06322' | 'MAM01597x[x]' + 'MAM02040x[x]' + 'MAM02552x[x]' + 'MAM02630x[x]' + 'MAM03794x[x]' → 'MAM01261x[x]' + 'MAM02039x[x]' + 'MAM02041x[x]' + 'MAM02553x[x]' + 'MAM03659x[x]' | cytosol | - | - | -
'MAR06282' | 'MAM03659x[x]' → 'MAM00053x[x]' | cytosol | - | - | -
'MAR06832' | 'MAM02348x[x]' + 'MAM03922x[x]' ⇌ 'MAM01597x[x]' + 'MAM03502x[x]' | cytosol | - | - | -
'MAR06852' | 'MAM02040x[x]' + 'MAM02944x[x]' → 'MAM01597x[x]' + 'MAM02039x[x]' + 'MAM02943x[x]' | cytosol | - | - | -
'MAR06810' | 'MAM02040x[x]' + 'MAM03924x[x]' → 'MAM01597x[x]' + 'MAM02039x[x]' + 'MAM03923x[x]' | cytosol | - | - | -
'MAR06777' | 'MAM02040x[x]' + 'MAM03922x[x]' → 'MAM01597x[x]' + 'MAM02039x[x]' + 'MAM03954x[x]' | cytosol | - | - | -
'MAR00085' | 'MAM01434x[x]' + 'MAM01986x[x]' → 'MAM01597x[x]' + 'MAM01987x[x]' | cytosol | - | - | -
'MAR07647' | 'MAM01638x[x]' + 'MAM02040x[x]' + 'MAM02630x[x]' → 'MAM02039x[x]' + 'MAM02041x[x]' + 'MAM02578x[x]' + 'MAM02819x[x]' | cytosol | - | - | -
'MAR04467' | 'MAM02819x[x]' + 'MAM02896x[x]' → 'MAM01307x[x]' + 'MAM02154x[x]' | cytosol | - | - | -
'MAR08689' | 'MAM01640x[x]' + 'MAM02040x[x]' + 'MAM02630x[x]' → 'MAM01101x[x]' + 'MAM02039x[x]' + 'MAM02041x[x]' + 'MAM02578x[x]' | cytosol | - | - | -
'MAR08690' | 'MAM01740x[x]' + 'MAM02040x[x]' + 'MAM02630x[x]' → 'MAM01073x[x]' + 'MAM02039x[x]' + 'MAM02041x[x]' + 'MAM02578x[x]' | cytosol | - | - | -
'MAR07704' | 'MAM02007x[x]' + 'MAM02040x[x]' + 'MAM02630x[x]' → 'MAM02039x[x]' + 'MAM02041x[x]' + 'MAM02661x[x]' | cytosol | - | - | -
'MAR01675' | 'MAM02040x[x]' + 'MAM02747x[x]' → 'MAM01597x[x]' + 'MAM02039x[x]' + 'MAM03884x[x]' | cytosol | - | - | -
'MAR10377' | 'MAM02040x[x]' + 'MAM02122x[x]' → 'MAM01597x[x]' + 'MAM02039x[x]' + 'MAM03684x[x]' | cytosol | - | - | -
'MAR03078' | 'MAM02630x[x]' + 'MAM02678x[x]' → 'MAM00051x[x]' + 'MAM02041x[x]' | cytosol | - | - | -
'MAR01528' | 'MAM02519c[c]' + 'MAM02579e[e]' ⇌ 'MAM02519e[e]' + 'MAM02579c[c]' | cytosol | - | - | -
'MAR01863' | 'MAM01988e[e]' + 2 'MAM02519e[e]' → 'MAM01988c[c]' + 2 'MAM02519c[c]' | cytosol | - | - | -
'MAR01868' | 'MAM01371c[c]' + 'MAM01988c[c]' + 'MAM02040c[c]' → 'MAM01285c[c]' + 'MAM01988e[e]' + 'MAM02039c[c]' + 'MAM02751c[c]' | cytosol | - | - | -
'MAR08879' | 'MAM01988e[e]' + 'MAM02046c[c]' → 'MAM01988c[c]' + 'MAM02046e[e]' | cytosol | - | - | -
'MAR02281' | 'MAM02039c[c]' + 'MAM02495c[c]' + 'MAM02555c[c]' + 'MAM02630c[c]' → 'MAM00129c[c]' + 2 'MAM02040c[c]' + 'MAM02554c[c]' | cytosol | - | - | -
'MAR04481' | 'MAM01280c[c]' + 'MAM02040c[c]' → 'MAM02170c[c]' + 'MAM02578c[c]' | cytosol | - | - | -
'MAR04602' | 'MAM01686c[c]' + 'MAM02040c[c]' → 'MAM01669c[c]' + 'MAM02751c[c]' | cytosol | - | - | -
'MAR06366' | 'MAM01669c[c]' ⇌ 'MAM01669e[e]' | cytosol | - | - | -
'MAR04997' | 'MAM01669c[c]' → 'MAM01669m[m]' | cytosol | - | - | -
'MAR04632' | 'MAM01639c[c]' + 'MAM02040c[c]' → 'MAM01666c[c]' + 'MAM02751c[c]' | cytosol | - | - | -
'MAR04694' | 'MAM01666c[c]' + 'MAM02040c[c]' → 'MAM01671c[c]' + 'MAM02578c[c]' | cytosol | - | - | -
'MAR06369' | 'MAM01671c[c]' → 'MAM01671e[e]' | cytosol | - | - | -
'MAR06367' | 'MAM01666c[c]' ⇌ 'MAM01666e[e]' | cytosol | - | - | -
'MAR08473' | 'MAM01666e[e]' + 'MAM02040e[e]' → 'MAM01671e[e]' + 'MAM02578e[e]' | cytosol | - | - | -
'MAR04705' | 'MAM02040c[c]' + 'MAM03150c[c]' → 'MAM02751c[c]' + 'MAM03149c[c]' | cytosol | - | - | -
'MAR07144' | 'MAM01288c[c]' + 'MAM02040c[c]' → 'MAM01334c[c]' + 2 'MAM02039c[c]' + 'MAM02845c[c]' | cytosol | - | - | -
'MAR00259' | 'MAM01334c[c]' + 'MAM01586c[c]' + 'MAM02759c[c]' → 'MAM01371c[c]' + 'MAM01585c[c]' + 'MAM01597c[c]' | cytosol | - | - | -
'MAR04524' | 'MAM01371c[c]' + 'MAM02527c[c]' → 'MAM01285c[c]' + 'MAM02039c[c]' + 'MAM02529c[c]' | cytosol | - | - | -
'MAR02286' | 'MAM02039c[c]' + 'MAM02555c[c]' + 'MAM02630c[c]' + 'MAM02678c[c]' → 2 'MAM02040c[c]' + 'MAM02554c[c]' + 'MAM02677c[c]' | cytosol | - | - | -
'MAR04056' | 'MAM01752c[c]' + 'MAM02040c[c]' → 'MAM02751c[c]' + 'MAM02996c[c]' | cytosol | - | - | -
'MAR05034' | 'MAM02996c[c]' ⇌ 'MAM02996e[e]' | cytosol | - | - | -
'MAR04983' | 'MAM02519e[e]' + 'MAM02996e[e]' → 'MAM02519c[c]' + 'MAM02996c[c]' | cytosol | - | - | -
'MAR09883' | 'MAM01306c[c]' + 'MAM01830e[e]' + 'MAM02519e[e]' ⇌ 'MAM01306e[e]' + 'MAM01830c[c]' + 'MAM02519c[c]' | cytosol | - | - | -
'MAR05992' | 'MAM01306e[e]' + 3 'MAM02519e[e]' → 'MAM01306c[c]' + 3 'MAM02519c[c]' | cytosol | - | - | -
'MAR03777' | 'MAM01306c[c]' + 'MAM02184c[c]' → 'MAM00669c[c]' + 'MAM01974c[c]' | cytosol | - | - | -
'MAR08108' | 4 'MAM01371c[c]' + 4 'MAM01974c[c]' + 'MAM02980c[c]' → 4 'MAM01285c[c]' + 4 'MAM02039c[c]' + 'MAM02692c[c]' + 4 'MAM02751c[c]' | cytosol | - | - | -
'MAR02287' | 'MAM02039c[c]' + 'MAM02555c[c]' + 'MAM02630c[c]' + 'MAM02678c[c]' → 'MAM01191c[c]' + 2 'MAM02040c[c]' + 'MAM02554c[c]' | cytosol | - | - | -
'MAR02633' | 'MAM01191c[c]' + 'MAM02348c[c]' ⇌ 'MAM01597c[c]' + 'MAM02117c[c]' | cytosol | - | - | -
'MAR00297' | 'MAM01235c[c]' + 'MAM01371c[c]' + 'MAM01597c[c]' → 'MAM01236c[c]' + 'MAM01334c[c]' + 'MAM02759c[c]' | cytosol | - | - | -
'MAR02687' | 'MAM01236c[c]' + 'MAM02348c[c]' ⇌ 'MAM01597c[c]' + 'MAM01775c[c]' | cytosol | - | - | -
'MAR00425' | 'MAM00094c[c]' + 'MAM01371c[c]' + 'MAM01597c[c]' → 'MAM00093c[c]' + 'MAM01334c[c]' + 'MAM02759c[c]' | cytosol | - | - | -
'MAR04793' | 'MAM00093c[c]' + 'MAM01371c[c]' + 'MAM02040c[c]' → 'MAM00093x[x]' + 'MAM01285c[c]' + 'MAM02039c[c]' + 'MAM02751c[c]' | cytosol | - | - | -
'MAR02292' | 'MAM02039c[c]' + 'MAM02555c[c]' + 'MAM02630c[c]' + 'MAM02941c[c]' → 'MAM00020c[c]' + 2 'MAM02040c[c]' + 'MAM02554c[c]' | cytosol | - | - | -
'MAR04346' | 'MAM01052c[c]' + 'MAM02040c[c]' → 'MAM00923c[c]' + 'MAM02039c[c]' | cytosol | - | - | -
'MAR02293' | 'MAM02039c[c]' + 'MAM02555c[c]' + 'MAM02630c[c]' + 'MAM02941c[c]' → 'MAM01586c[c]' + 2 'MAM02040c[c]' + 'MAM02554c[c]' | cytosol | - | - | -
'MAR02660' | 'MAM01597c[c]' + 'MAM02640c[c]' ⇌ 'MAM01586c[c]' + 'MAM02348c[c]' | cytosol | - | - | -
'MAR02594' | 'MAM01597c[c]' + 'MAM02657c[c]' ⇌ 'MAM02348c[c]' + 'MAM02774c[c]' | cytosol | - | - | -
'MAR02602' | 'MAM01597c[c]' + 'MAM01729c[c]' ⇌ 'MAM02345c[c]' + 'MAM02348c[c]' | cytosol | - | - | -
'MAR02608' | 'MAM01597c[c]' + 'MAM02973c[c]' ⇌ 'MAM02348c[c]' + 'MAM02495c[c]' | cytosol | - | - | -
'MAR02623' | 'MAM01597c[c]' + 'MAM02688c[c]' ⇌ 'MAM02348c[c]' + 'MAM02689c[c]' | cytosol | - | - | -
'MAR02626' | 'MAM01597c[c]' + 'MAM02411c[c]' ⇌ 'MAM02348c[c]' + 'MAM02678c[c]' | cytosol | - | - | -
'MAR02636' | 'MAM01597c[c]' + 'MAM02676c[c]' ⇌ 'MAM02348c[c]' + 'MAM02677c[c]' | cytosol | - | - | -
'MAR02654' | 'MAM01597c[c]' + 'MAM02940c[c]' ⇌ 'MAM02348c[c]' + 'MAM02941c[c]' | cytosol | - | - | -
'MAR02678' | 'MAM01597c[c]' + 'MAM01772c[c]' ⇌ 'MAM01773c[c]' + 'MAM02348c[c]' | cytosol | - | - | -
'MAR00283' | 'MAM01334c[c]' + 'MAM01773c[c]' + 'MAM02759c[c]' → 'MAM01371c[c]' + 'MAM01597c[c]' + 'MAM01771c[c]' | cytosol | - | - | -
'MAR04528' | 'MAM01371c[c]' + 'MAM02524c[c]' → 'MAM01285c[c]' + 'MAM02039c[c]' + 'MAM02539c[c]' | cytosol | - | - | -
'MAR02294' | 'MAM02039c[c]' + 'MAM02555c[c]' + 'MAM02630c[c]' + 'MAM02941c[c]' → 2 'MAM02040c[c]' + 'MAM02554c[c]' + 'MAM02647c[c]' | cytosol | - | - | -
'MAR08072' | 'MAM00639c[c]' + 'MAM02040c[c]' → 'MAM01672c[c]' + 'MAM02751c[c]' | cytosol | - | - | -
'MAR03965' | 'MAM01754c[c]' + 'MAM02040c[c]' → 'MAM01755c[c]' + 'MAM02039c[c]' + 'MAM02751c[c]' | cytosol | - | - | -
'MAR02289' | 'MAM02039c[c]' + 'MAM02101c[c]' + 'MAM02555c[c]' + 'MAM02630c[c]' → 'MAM01237c[c]' + 2 'MAM02040c[c]' + 'MAM02554c[c]' | cytosol | - | - | -
'MAR04507' | 'MAM01644c[c]' + 'MAM02040c[c]' → 'MAM01755c[c]' + 'MAM02578c[c]' | cytosol | - | - | -
'MAR04516' | 'MAM01643c[c]' + 'MAM02040c[c]' → 'MAM01644c[c]' + 'MAM02039c[c]' + 'MAM02751c[c]' | cytosol | - | - | -
'MAR08450' | 'MAM01643c[c]' + 'MAM01680c[c]' ⇌ 'MAM01644c[c]' + 'MAM01688c[c]' | cytosol | - | - | -
'MAR08454' | 'MAM01637c[c]' + 'MAM01643c[c]' ⇌ 'MAM01642c[c]' + 'MAM01644c[c]' | cytosol | - | - | -
'MAR07802' | 2 'MAM01637c[c]' ⇌ 'MAM01639c[c]' + 'MAM01642c[c]' | cytosol | - | - | -
'MAR07869' | 'MAM01637c[c]' + 'MAM03106c[c]' ⇌ 'MAM01642c[c]' + 'MAM03114c[c]' | cytosol | - | - | -
'MAR07861' | 'MAM01642c[c]' ⇌ 'MAM01642n[n]' | cytosol | - | - | -
'MAR07870' | 'MAM01637n[n]' + 'MAM03106n[n]' ⇌ 'MAM01642n[n]' + 'MAM03114n[n]' | cytosol | - | - | -
'MAR07892' | 'MAM01285n[n]' + 'MAM01642n[n]' ⇌ 'MAM01371n[n]' + 'MAM01637n[n]' | cytosol | - | - | -
'MAR07876' | 'MAM01285n[n]' + 'MAM03106n[n]' ⇌ 'MAM01371n[n]' + 'MAM03114n[n]' | cytosol | - | - | -
'MAR07881' | 'MAM01285n[n]' + 'MAM01714n[n]' ⇌ 'MAM01371n[n]' + 'MAM01693n[n]' | cytosol | - | - | -
'MAR07882' | 'MAM01285n[n]' + 'MAM02034n[n]' ⇌ 'MAM01371n[n]' + 'MAM01948n[n]' | cytosol | - | - | -
'MAR07884' | 'MAM01285n[n]' + 'MAM03130n[n]' ⇌ 'MAM01371n[n]' + 'MAM03106n[n]' | cytosol | - | - | -
'MAR07885' | 'MAM01285n[n]' + 'MAM01623n[n]' ⇌ 'MAM01371n[n]' + 'MAM01424n[n]' | cytosol | - | - | -
'MAR07887' | 'MAM01285n[n]' + 'MAM01753n[n]' ⇌ 'MAM01371n[n]' + 'MAM01747n[n]' | cytosol | - | - | -
'MAR07888' | 'MAM01285n[n]' + 'MAM01688n[n]' ⇌ 'MAM01371n[n]' + 'MAM01680n[n]' | cytosol | - | - | -
'MAR07889' | 'MAM01285n[n]' + 'MAM01756n[n]' ⇌ 'MAM01371n[n]' + 'MAM01754n[n]' | cytosol | - | - | -
'MAR07891' | 'MAM01285n[n]' + 'MAM01645n[n]' ⇌ 'MAM01371n[n]' + 'MAM01643n[n]' | cytosol | - | - | -
'MAR07893' | 'MAM01285n[n]' + 'MAM02193n[n]' ⇌ 'MAM01371n[n]' + 'MAM02161n[n]' | cytosol | - | - | -
'MAR08458' | 'MAM01285n[n]' + 'MAM01424n[n]' ⇌ 'MAM01371n[n]' + 'MAM01590n[n]' | cytosol | - | - | -
'MAR08459' | 'MAM01285n[n]' + 'MAM01643n[n]' ⇌ 'MAM01371n[n]' + 'MAM01644n[n]' | cytosol | - | - | -
'MAR08478' | 'MAM01285n[n]' + 'MAM01644n[n]' + 'MAM02039n[n]' ⇌ 'MAM01371n[n]' + 'MAM01668n[n]' | cytosol | - | - | -
'MAR08811' | 'MAM00551n[n]' + 'MAM01371n[n]' → 'MAM01285n[n]' + 'MAM02039n[n]' + 'MAM02734n[n]' | cytosol | - | - | -
'MAR00141' | 'MAM00240n[n]' + 'MAM01371n[n]' ⇌ 'MAM01285n[n]' + 'MAM02039n[n]' + 'MAM02733n[n]' | cytosol | - | - | -
'MAR08479' | 'MAM01644n[n]' + 'MAM02039n[n]' + 'MAM03106n[n]' ⇌ 'MAM01668n[n]' + 'MAM03130n[n]' | cytosol | - | - | -
'MAR08480' | 'MAM01668n[n]' + 'MAM02040n[n]' → 'MAM01673n[n]' + 'MAM02578n[n]' | cytosol | - | - | -
'MAR07866' | 2 'MAM03106n[n]' ⇌ 'MAM03114n[n]' + 'MAM03130n[n]' | cytosol | - | - | -
'MAR07864' | 'MAM01424n[n]' + 'MAM03106n[n]' ⇌ 'MAM01623n[n]' + 'MAM03114n[n]' | cytosol | - | - | -
'MAR08460' | 'MAM01424n[n]' + 'MAM01643n[n]' ⇌ 'MAM01623n[n]' + 'MAM01644n[n]' | cytosol | - | - | -
'MAR08466' | 2 'MAM01424n[n]' ⇌ 'MAM01590n[n]' + 'MAM01623n[n]' | cytosol | - | - | -
'MAR08449' | 'MAM01424n[n]' + 'MAM01680n[n]' ⇌ 'MAM01590n[n]' + 'MAM01688n[n]' | cytosol | - | - | -
'MAR08464' | 'MAM01424n[n]' + 'MAM01948n[n]' ⇌ 'MAM01590n[n]' + 'MAM02034n[n]' | cytosol | - | - | -
'MAR08468' | 'MAM01424n[n]' + 'MAM03106n[n]' ⇌ 'MAM01590n[n]' + 'MAM03130n[n]' | cytosol | - | - | -
'MAR08470' | 'MAM01424n[n]' + 'MAM01637n[n]' ⇌ 'MAM01590n[n]' + 'MAM01642n[n]' | cytosol | - | - | -
'MAR08472' | 'MAM01424n[n]' + 'MAM01643n[n]' ⇌ 'MAM01590n[n]' + 'MAM01645n[n]' | cytosol | - | - | -
'MAR07872' | 'MAM01643n[n]' + 'MAM03106n[n]' ⇌ 'MAM01645n[n]' + 'MAM03114n[n]' | cytosol | - | - | -
'MAR08453' | 2 'MAM01643n[n]' ⇌ 'MAM01644n[n]' + 'MAM01645n[n]' | cytosol | - | - | -
'MAR08451' | 'MAM01643n[n]' + 'MAM01680n[n]' ⇌ 'MAM01644n[n]' + 'MAM01688n[n]' | cytosol | - | - | -
'MAR08455' | 'MAM01637n[n]' + 'MAM01643n[n]' ⇌ 'MAM01642n[n]' + 'MAM01644n[n]' | cytosol | - | - | -
'MAR08457' | 'MAM01643n[n]' + 'MAM03106n[n]' ⇌ 'MAM01644n[n]' + 'MAM03130n[n]' | cytosol | - | - | -
'MAR08462' | 'MAM01643n[n]' + 'MAM01948n[n]' ⇌ 'MAM01644n[n]' + 'MAM02034n[n]' | cytosol | - | - | -
'MAR07868' | 'MAM01948n[n]' + 'MAM03106n[n]' ⇌ 'MAM02034n[n]' + 'MAM03114n[n]' | cytosol | - | - | -
'MAR04162' | 'MAM02034n[n]' + 'MAM02040n[n]' → 'MAM01155n[n]' + 'MAM01833n[n]' + 'MAM02039n[n]' | cytosol | - | - | -
'MAR08738' | 'MAM01155n[n]' → 'MAM01170n[n]' + 'MAM03057n[n]' | cytosol | - | - | -
'MAR08739' | 'MAM01170n[n]' + 2 'MAM02039n[n]' + 2 'MAM02555n[n]' → 2 'MAM02554n[n]' + 'MAM02978n[n]' | cytosol | - | - | -
'MAR08413' | 2 'MAM02039n[n]' + 2 'MAM02631n[n]' → 'MAM02041n[n]' + 'MAM02630n[n]' | cytosol | - | - | -
'MAR07792' | 'MAM02034c[c]' ⇌ 'MAM02034n[n]' | cytosol | - | - | -
'MAR07874' | 'MAM01680n[n]' + 'MAM03106n[n]' ⇌ 'MAM01688n[n]' + 'MAM03114n[n]' | cytosol | - | - | -
'MAR07862' | 'MAM01688c[c]' ⇌ 'MAM01688n[n]' | cytosol | - | - | -
'MAR07860' | 'MAM01645c[c]' ⇌ 'MAM01645n[n]' | cytosol | - | - | -
'MAR05423' | 'MAM01623c[c]' ⇌ 'MAM01623n[n]' | cytosol | - | - | -
'MAR08807' | 'MAM02040n[n]' + 'MAM02734n[n]' → 'MAM02736n[n]' + 'MAM02751n[n]' | cytosol | - | - | -
'MAR08816' | 'MAM01371n[n]' + 'MAM02736n[n]' → 'MAM01285n[n]' + 'MAM02039n[n]' + 'MAM02734n[n]' | cytosol | - | - | -
'MAR08808' | 'MAM02040n[n]' + 'MAM02734n[n]' → 'MAM00551n[n]' + 'MAM02751n[n]' | cytosol | - | - | -
'MAR08809' | 'MAM00551n[n]' + 'MAM02040n[n]' → 'MAM00553n[n]' + 'MAM02751n[n]' | cytosol | - | - | -
'MAR08819' | 'MAM00553n[n]' + 'MAM01371n[n]' → 'MAM00551n[n]' + 'MAM01285n[n]' + 'MAM02039n[n]' | cytosol | - | - | -
'MAR08810' | 'MAM00551n[n]' + 'MAM02040n[n]' → 'MAM00552n[n]' + 'MAM02751n[n]' | cytosol | - | - | -
'MAR08812' | 'MAM00552n[n]' + 'MAM02040n[n]' → 'MAM02750n[n]' + 'MAM02751n[n]' | cytosol | - | - | -
'MAR08829' | 'MAM01371n[n]' + 'MAM02750n[n]' → 'MAM00552n[n]' + 'MAM01285n[n]' + 'MAM02039n[n]' | cytosol | - | - | -
'MAR08814' | 'MAM00552n[n]' + 'MAM01371n[n]' → 'MAM00551n[n]' + 'MAM01285n[n]' + 'MAM02039n[n]' | cytosol | - | - | -
'MAR08830' | 'MAM01371n[n]' + 'MAM02750n[n]' → 'MAM00553n[n]' + 'MAM01285n[n]' + 'MAM02039n[n]' | cytosol | - | - | -
'MAR08821' | 'MAM00553n[n]' + 'MAM01371n[n]' → 'MAM01285n[n]' + 'MAM02039n[n]' + 'MAM02736n[n]' | cytosol | - | - | -
'MAR08817' | 'MAM02040n[n]' + 'MAM02736n[n]' → 'MAM00553n[n]' + 'MAM02751n[n]' | cytosol | - | - | -
'MAR08823' | 'MAM00553n[n]' + 'MAM02040n[n]' → 'MAM00526n[n]' + 'MAM02039n[n]' + 'MAM00237n[n]' | cytosol | - | - | -
'MAR08818' | 'MAM02040n[n]' + 'MAM02736n[n]' → 'MAM01718n[n]' + 'MAM02039n[n]' + 'MAM00237n[n]' | cytosol | - | - | -
'MAR08831' | 'MAM01371n[n]' + 'MAM02750n[n]' → 'MAM00554n[n]' + 'MAM01285n[n]' + 'MAM02039n[n]' | cytosol | - | - | -
'MAR08826' | 'MAM00554n[n]' + 'MAM01371n[n]' → 'MAM01285n[n]' + 'MAM02039n[n]' + 'MAM02736n[n]' | cytosol | - | - | -
'MAR08833' | 'MAM02040n[n]' + 'MAM02750n[n]' → 'MAM02039n[n]' + 'MAM02173n[n]' + 'MAM00237n[n]' | cytosol | - | - | -
'MAR07786' | 'MAM01371c[c]' ⇌ 'MAM01371n[n]' | cytosol | - | - | -
'MAR07863' | 'MAM01424c[c]' + 'MAM03106c[c]' ⇌ 'MAM01623c[c]' + 'MAM03114c[c]' | cytosol | - | - | -
'MAR08463' | 'MAM01424c[c]' + 'MAM01643c[c]' ⇌ 'MAM01623c[c]' + 'MAM01644c[c]' | cytosol | - | - | -
'MAR00638' | 'MAM01623c[c]' + 'MAM02039c[c]' + 'MAM02738c[c]' → 'MAM01425c[c]' + 'MAM02759c[c]' | cytosol | - | - | -
'MAR00468' | 'MAM00233c[c]' + 'MAM01425c[c]' → 'MAM01395c[c]' + 'MAM01590c[c]' + 'MAM02039c[c]' | cytosol | - | - | -
'MAR00470' | 'MAM01371c[c]' + 'MAM01395c[c]' + 'MAM02040c[c]' → 'MAM01285c[c]' + 'MAM01395e[e]' + 'MAM02039c[c]' + 'MAM02751c[c]' | cytosol | - | - | -
'MAR02472' | 'MAM02039c[c]' + 'MAM02390c[c]' + 'MAM02555c[c]' + 'MAM02630c[c]' → 'MAM00108c[c]' + 2 'MAM02040c[c]' + 'MAM02554c[c]' | cytosol | - | - | -
'MAR02475' | 'MAM00108c[c]' + 'MAM02039c[c]' + 'MAM02444c[c]' → 'MAM00811c[c]' + 'MAM01596c[c]' + 'MAM01597c[c]' | cytosol | - | - | -
'MAR00429' | 'MAM00008c[c]' + 'MAM01371c[c]' + 'MAM01597c[c]' → 'MAM00009c[c]' + 'MAM01334c[c]' + 'MAM02759c[c]' | cytosol | - | - | -
'MAR02768' | 'MAM00009c[c]' + 'MAM02348c[c]' ⇌ 'MAM01597c[c]' + 'MAM01770c[c]' | cytosol | - | - | -
'MAR02684' | 'MAM00007c[c]' + 'MAM02348c[c]' ⇌ 'MAM01597c[c]' + 'MAM01777c[c]' | cytosol | - | - | -
'MAR02705' | 'MAM00016c[c]' + 'MAM02348c[c]' ⇌ 'MAM01597c[c]' + 'MAM01727c[c]' | cytosol | - | - | -
'MAR02711' | 'MAM01597c[c]' + 'MAM02637c[c]' ⇌ 'MAM02348c[c]' + 'MAM02390c[c]' | cytosol | - | - | -
'MAR02726' | 'MAM00121c[c]' + 'MAM02348c[c]' ⇌ 'MAM00120c[c]' + 'MAM01597c[c]' | cytosol | - | - | -
'MAR02727' | 'MAM00120c[c]' + 'MAM02348m[m]' ⇌ 'MAM00120m[m]' + 'MAM02348c[c]' | cytosol | - | - | -
'MAR02729' | 'MAM00121m[m]' + 'MAM02348m[m]' ⇌ 'MAM00120m[m]' + 'MAM01597m[m]' | cytosol | - | - | -
'MAR03795' | 'MAM00661m[m]' + 'MAM01597m[m]' + 'MAM02552m[m]' → 'MAM01596m[m]' + 'MAM02553m[m]' + 'MAM02774m[m]' | cytosol | - | - | -
'MAR03823' | 'MAM00171m[m]' + 'MAM02552m[m]' ⇌ 'MAM00662m[m]' + 'MAM02039m[m]' + 'MAM02553m[m]' | cytosol | - | - | -